A KEGG organism pathway
Organism: Mycobacterium tuberculosis variant bovis BCG Mexico (Prokaryotes > Bacteria > Actinomycetota > Mycobacterium)
Genes are placed on KEGG's reference pathway by orthology. The organism may not use every step.

## Reactions
- 1D-myo-Inositol 3-phosphate => myo-Inositol. 1D-myo-Inositol 3-phosphate + H2O <=> myo-Inositol + Orthophosphate (R01187, EC 3.1.3.25). Catalysed by myo-inositol-1(or 4)-monophosphatase: impA (BCGMEX_1614), suhB (BCGMEX_2707c).
- 1-Phosphatidyl-D-myo-inositol => Inositol 1-phosphate. 1-Phosphatidyl-D-myo-inositol + H2O <=> Inositol 1-phosphate + 1,2-Diacyl-sn-glycerol (R03332, EC 3.1.4.3). Catalysed by phospholipase C: plcD (BCGMEX_1766c).
- Inositol 1-phosphate => myo-Inositol. Inositol 1-phosphate + H2O <=> myo-Inositol + Orthophosphate (R01185, EC 3.1.3.25). Catalysed by myo-inositol-1(or 4)-monophosphatase: impA, suhB.
- 1D-myo-Inositol 3-phosphate => 1-Phosphatidyl-1D-myo-inositol 3-phosphate. 1D-myo-Inositol 3-phosphate + CDP-diacylglycerol <=> 1-Phosphatidyl-1D-myo-inositol 3-phosphate + CMP (R13328, EC 2.7.8.-). Catalysed by phosphatidylinositol phosphate synthase: pgsA1 (BCGMEX_2630c).
- myo-Inositol 4-phosphate => myo-Inositol. myo-Inositol 4-phosphate + H2O <=> myo-Inositol + Orthophosphate (R01186, EC 3.1.3.25). Catalysed by myo-inositol-1(or 4)-monophosphatase: impA, suhB.
- D-Glucose 6-phosphate <=> 1D-myo-Inositol 3-phosphate (R07324, EC 5.5.1.4). Catalysed by myo-inositol-1-phosphate synthase: BCGMEX_0047c.

## Other genes on the map
- sapM (BCGMEX_3372): Putative acid phosphatase [K21302; EC 3.1.3.64]

Name of this pathway: Inositol phosphate metabolism - Mycobacterium tuberculosis variant bovis BCG Mexico
KEGG pathway mbm00562
Class: Metabolism > Carbohydrate metabolism
